Cardiolipin Biosynthesis CL(16:0/18:0/24:0/24:0) (SMP0206079)

Organism: Homo sapiens
Category: Metabolic

Summary
Cardiolipin (CL) is an important component of the inner mitochondrial membrane where it constitutes about 20% of the total lipid composition. It is essential for the optimal function of numerous enzymes that are involved in mitochondrial energy metabolism (Wikipedia). Cardiolipin biosynthesis occurs mainly in the mitochondria, but there also exists an alternative synthesis route for CDP-diacylglycerol that takes place in the endoplasmic reticulum. This second route may supplement this pathway. All membrane-localized enzymes are coloured dark green in the image. First, dihydroxyacetone phosphate (or glycerone phosphate) from glycolysis is used by the cytosolic enzyme glycerol-3-phosphate dehydrogenase [NAD(+)] to synthesize sn-glycerol 3-phosphate. Second, the mitochondrial outer membrane enzyme glycerol-3-phosphate acyltransferase esterifies an acyl-group to the sn-1 position of sn-glycerol 3-phosphate to form 1-acyl-sn-glycerol 3-phosphate (lysophosphatidic acid or LPA). Third, the enzyme 1-acyl-sn-glycerol-3-phosphate acyltransferase converts LPA into phosphatidic acid (PA or 1,2-diacyl-sn-glycerol 3-phosphate) by esterifying an acyl-group to the sn-2 position of the glycerol backbone. PA is then transferred to the inner mitochondrial membrane to continue cardiolipin synthesis. Fourth, magnesium-dependent phosphatidate cytidylyltransferase catalyzes the conversion of PA into CDP-diacylglycerol. Fifth, CDP-diacylglycerol--glycerol-3-phosphate 3-phosphatidyltransferase synthesizes phosphatidylglycerophosphate (PGP). Sixth, phosphatidylglycerophosphatase and protein-tyrosine phosphatase dephosphorylates PGP to form phosphatidylglycerol (PG). Last, cardiolipin synthase catalyzes the synthesis of cardiolipin by transferring a phosphatidyl group from a second CDP-diacylglycerol to PG. It requires a divalent metal cation cofactor.

Reactions among these elements
1. Dihydroxyacetone phosphate + NADH => Glycerol 3-phosphate + NAD; enzyme: Glycerol-3-phosphate dehydrogenase [NAD(+)], cytoplasmic (GPD1)
2. LysoPA(16:0/0:0) + Stearoyl-CoA => PA(16:0/18:0) + Coenzyme A; enzyme: 1-Acyl-sn-glycerol-3-phosphate acyltransferase epsilon (AGPAT5)
3. Cytidine triphosphate + PA(16:0/18:0) => Pyrophosphate + CDP-DG(16:0/18:0); enzyme: Phosphatidate cytidylyltransferase 2 (CDS2)
4. CDP-DG(16:0/18:0) + Glycerol 3-phosphate => PGP(16:0/18:0) + Cytidine monophosphate; enzyme: CDP-diacylglycerol--glycerol-3-phosphate 3-phosphatidyltransferase, mitochondrial (PGS1)

Proteins
Glycerol-3-phosphate dehydrogenase [NAD(+)], cytoplasmic (GPD1, P21695); 1-Acyl-sn-glycerol-3-phosphate acyltransferase epsilon (AGPAT5, Q9NUQ2); Phosphatidate cytidylyltransferase 2 (CDS2, O95674); CDP-diacylglycerol--glycerol-3-phosphate 3-phosphatidyltransferase, mitochondrial (PGS1, Q32NB8); Phosphatidylglycerophosphatase and protein-tyrosine phosphatase 1 (PTPMT1, Q8WUK0); Cardiolipin synthase (CRLS1, Q9UJA2); Glycerol-3-phosphate acyltransferase

Genes in the diagram
GPAM

Metabolites
CDP-DG(16:0/18:0); CDP-DG(24:0/24:0); Coenzyme A; Cytidine monophosphate; Cytidine triphosphate; Dihydroxyacetone phosphate; Glycerol 3-phosphate; Hydrogen Ion; LysoPA(16:0/0:0); NAD; NADH; PA(16:0/18:0); PG(16:0/16:0); PGP(16:0/18:0); Phosphate; Pyrophosphate; Stearoyl-CoA; Water

References
PMID 16678169, PMID 21173190, PMID 22409430, PMID 18238778, PMID 24549054, PMID 7772607, PMID 14702039, PMID 17974005